One subsystem of AGORA2 Bifidobacterium animalis subsp lactis HN019, a genome-scale metabolic model of Bifidobacterium animalis subsp lactis HN019, version 2.01: 3 reactions and 1 gene.

reaction | equation | compartment | EC | gene rule | PMID
Dimethylallyltranstransferase | Dimethylallyl diphosphate + Isopentenyl diphosphate -> Geranyl diphosphate + Diphosphate | cytosol | 2.5.1.1 | unknown genes and BIFLAC_RS00125 | -
Geranyltranstransferase | Geranyl diphosphate + Isopentenyl diphosphate -> Farnesyl diphosphate + Diphosphate | cytosol | 2.5.1.10 | BIFLAC_RS00125 and unknown genes | -
Farnesyltranstransferase | Farnesyl diphosphate + Isopentenyl diphosphate -> 2-trans,6-trans,10-trans-geranylgeranyl diphosphate(3-) + Diphosphate | cytosol | 2.5.1.29 | BIFLAC_RS00125 | -

Subsystem: Cholesterol metabolism